One subsystem of AGORA2 Porphyromonadaceae nov ERR2221365, a genome-scale metabolic model of Porphyromonadaceae nov ERR2221365, version 2.01: 4 reactions and 4 genes.
Reactions are grouped by the subsystem they have in other AGORA2 strains.

1. UTP-Glucose-1-Phosphate Uridylyltransferase, EC 2.7.7.9
   D-Glucose 1-phosphate + H+ + UTP <-> Diphosphate + UDPglucose  (cytoplasm)

2. UDPglucose 4-Epimerase, EC 5.1.3.2
   UDPglucose <-> UDP-D-galactose(2-)  (cytoplasm)
   Genes: ERR2221365.contigs.RAST.CDS.550 or ERR2221365.contigs.RAST.CDS.22

3. b-galactosidase, EC 3.2.1.23
   H2O + Lactose -> D-Galactose + D-glucose  (cytoplasm)
   Genes: ERR2221365.contigs.RAST.CDS.994

4. Galactokinase, EC 2.7.1.6
   ATP + D-Galactose -> ADP + D-galactopyranose 1-phosphate + H+  (cytoplasm)
   Genes: ERR2221365.contigs.RAST.CDS.3025

Genes: ERR2221365.contigs.RAST.CDS.3025, ERR2221365.contigs.RAST.CDS.994, ERR2221365.contigs.RAST.CDS.550, ERR2221365.contigs.RAST.CDS.22

Subsystem: Galactose metabolism